Isoquinoline alkaloid biosynthesis in Streptococcus suis ST3
Subsystem of Path2Models BMID000000140480, a genome-scale metabolic model of Streptococcus suis ST3. It holds 1 reaction.
The model assigns no subsystems; reactions are grouped by the KEGG pathway of their KEGG reaction, so a group may be only a fragment of its pathway. Arrows are two-way because the pipeline did not curate directions.

1. L-tyrosine:2-oxoglutarate aminotransferase (MNXR32524_i), EC 2.6.1.1, 2.6.1.5, 2.6.1.57, 2.6.1.9
   2-oxoglutarate + L-tyrosine zwitterion <=> 3-(4-hydroxyphenyl)pyruvate + L-glutamate  (intracellular)